Thiamine metabolism in Lacticaseibacillus paracasei subsp. paracasei Lpp70
Subsystem of Lactobacillus paracasei subsp. paracasei Lpp70 (Tjmoutinho/Lactobacillus), a genome-scale metabolic model of Lacticaseibacillus paracasei subsp. paracasei Lpp70. It holds 7 reactions and 8 genes.
The model file names no subsystems; reactions are grouped by the subsystem or pathway that their identifiers have in BiGG, VMH, KEGG or MetaCyc, so a group may be only a fragment of its pathway.

- ATP + Thiamin <-> AMP + TPP + H+ in the cytosol. ATP:thiamine diphosphotransferase (EC 2.7.6.2), encoded by 1256198_._3_._peg_._1064.
- ATP + H+ + Thiamine phosphate <-> ADP + TPP in the cytosol. ATP:thiamin-phosphate phosphotransferase (EC 2.7.4.16), encoded by 1256198_._3_._peg_._2338.
- H2O + Thiamin -> H+ + Toxopyrimidine + 4-Methyl-5--2-hydroxyethyl-thiazole in the cytosol. Thiamin hydrolase (EC 3.5.99.2), encoded by 1256198_._3_._peg_._743 or 1256198_._3_._peg_._635.
- ATP + Toxopyrimidine <-> ADP + H+ + 4-Amino-5-phosphomethyl-2-methylpyrimidine in the cytosol. ATP:4-amino-5-hydroxymethyl-2-methylpyrimidine 5-phosphotransferase (EC 2.7.1.49), encoded by 1256198_._3_._peg_._1136 or 1256198_._3_._peg_._1861.
- ATP + H+ + 4-Amino-5-phosphomethyl-2-methylpyrimidine <-> ADP + 4-Amino-2-methyl-5-diphosphomethylpyrimidine in the cytosol. ATP:4-amino-2-methyl-5-phosphomethylpyrimidine phosphotransferase (EC 2.7.4.7), encoded by 1256198_._3_._peg_._1136 or 1256198_._3_._peg_._1861.
- 4-Methyl-5--2-phosphoethyl-thiazole + 4-Amino-2-methyl-5-diphosphomethylpyrimidine <-> PPi + Thiamine phosphate in the cytosol. 2-methyl-4-amino-5-hydroxymethylpyrimidine-diphosphate:4-methyl-5-(2-phosphoethyl)-thiazole 2-methyl-4-aminopyridine-5-methenyltransferase (EC 2.5.1.3), encoded by 1256198_._3_._peg_._740.
- ATP + 4-Methyl-5--2-hydroxyethyl-thiazole <-> ADP + H+ + 4-Methyl-5--2-phosphoethyl-thiazole in the cytosol. ATP:4-methyl-5-(2-hydroxyethyl)-thiazole 2-phosphotransferase (EC 2.7.1.50), encoded by 1256198_._3_._peg_._741.

Genes: 1256198_._3_._peg_._740, 1256198_._3_._peg_._1136, 1256198_._3_._peg_._1861, 1256198_._3_._peg_._1064, 1256198_._3_._peg_._743, 1256198_._3_._peg_._635, 1256198_._3_._peg_._741, 1256198_._3_._peg_._2338